AGORA2 Clostridium acetobutylicum EA 2018: Purine catabolism
Organism: Clostridium acetobutylicum EA 2018
10 reactions and 8 genes.

reaction | equation | compartment | EC | gene rule | PMID
5aizc decarboxylase | 5-amino-1-(5-phospho-D-ribosyl)imidazole-4-carboxylate + proton => 5-amino-1-(5-phospho-D-ribosyl)imidazole + Carbon dioxide | cytosol | 4.1.1.21 | (unknown gene and CEA_RS07215) or CEA_RS07215 | -
Adenosine Deaminase | Adenosine + Water + proton => Inosine + Ammonium | cytosol | 3.5.4.4 | CEA_RS15375 | -
Purine-Nucleoside Phosphorylase (Inosine) | Inosine + hydrogenphosphate <=> Hypoxanthine + alpha-D-Ribose 1-phosphate | cytosol | 2.4.2.1, 2.4.2.15 | CEA_RS10580 | -
Purine-Nucleoside Phosphorylase (Deoxyinosine) | Deoxyinosine + hydrogenphosphate <=> 2-Deoxy-D-ribose 1-phosphate + Hypoxanthine | cytosol | 2.4.2.1, 2.4.2.4 | CEA_RS10580 | -
Purine-Nucleoside Phosphorylase (Deoxyadenosine) | 2-deoxyadenosine + hydrogenphosphate <=> 2-Deoxy-D-ribose 1-phosphate + Adenine | cytosol | 2.4.2.1 | CEA_RS10580 | -
Purine-Nucleoside Phosphorylase (Deoxyguanosine) | Deoxyguanosine + hydrogenphosphate <=> 2-Deoxy-D-ribose 1-phosphate + Guanine | cytosol | 2.4.2.1, 2.4.2.4 | CEA_RS10580 | -
Guanine Deaminase | Guanine + Water + proton => Ammonium + Xanthine | cytosol | 3.5.4.3 | CEA_RS01570 | -
xanthine phosphoribosyltransferase | 5-Phospho-alpha-D-ribose 1-diphosphate + Xanthine => Diphosphate + Xanthosine 5-phosphate | cytosol | 2.4.2.22, 2.4.2.8 | CEA_RS16400 or CEA_RS04610 | -
Purine-Nucleoside Phosphorylase (Guanosine) | Guanosine + hydrogenphosphate <=> Guanine + alpha-D-Ribose 1-phosphate | cytosol | 2.4.2.1, 2.4.2.15 | CEA_RS10580 | -
5-Nucleotidase (IMP) | Water + IMP => Inosine + hydrogenphosphate | cytosol | 3.1.3.5, 3.1.3.99 | CEA_RS01975 or CEA_RS10090 | -